A KEGG organism pathway
Organism: Corynebacterium ulcerans 0102 (Prokaryotes > Bacteria > Actinomycetota > Corynebacterium)
Derived from the reference map by orthology, which does not show that the pathway is active here.

[Reaction sequence 1]
1. L-Serine <=> O-Acetyl-L-serine. L-Serine + Acetyl-CoA <=> O-Acetyl-L-serine + CoA (R00586, EC 2.3.1.30). Catalysed by serine O-acetyltransferase: cysE (CULC0102_1916).
2. O-Acetyl-L-serine + Hydrogen sulfide => L-Cysteine. O-Acetyl-L-serine + Hydrogen sulfide <=> L-Cysteine + Acetate (R00897, EC 2.5.1.47). Catalysed by cysteine synthase: cysK (CULC0102_1915).

[Reaction sequence 2 (genes listed for only part of it)]
1. L-Aspartate => 4-Phospho-L-aspartate. ATP + L-Aspartate <=> ADP + 4-Phospho-L-aspartate (R00480, EC 2.7.2.4). Catalysed by aspartate kinase: lysC (CULC0102_0260).
2. 4-Phospho-L-aspartate => L-Aspartate 4-semialdehyde. L-Aspartate 4-semialdehyde + Orthophosphate + NADP+ <=> 4-Phospho-L-aspartate + NADPH + H+ (R02291, EC 1.2.1.11). Catalysed by aspartate-semialdehyde dehydrogenase: asd (CULC0102_0262).
3. L-Aspartate 4-semialdehyde <=> L-Homoserine. L-Homoserine + NAD+ <=> L-Aspartate 4-semialdehyde + NADH + H+ (R01773, EC 1.1.1.3). Catalysed by homoserine dehydrogenase: hom (CULC0102_0992). Alternatively: L-Homoserine + NADP+ <=> L-Aspartate 4-semialdehyde + NADPH + H+ (R01775, EC 1.1.1.3). Catalysed by homoserine dehydrogenase: hom.
4. L-Homoserine <=> O-Succinyl-L-homoserine. Succinyl-CoA + L-Homoserine <=> CoA + O-Succinyl-L-homoserine (R01777, EC 2.3.1.46). Catalysed by homoserine O-acetyltransferase/O-succinyltransferase: metA (CULC0102_0605).
5. O-Succinyl-L-homoserine => L-Cystathionine. Reaction R03260. No gene is listed for this step.
6. From the product of step 3: L-Homoserine => O-Phospho-L-homoserine. ATP + L-Homoserine <=> ADP + O-Phospho-L-homoserine (R01771, EC 2.7.1.39). Catalysed by homoserine kinase: thrB (CULC0102_0993).
7. O-Phospho-L-homoserine => L-Cystathionine. Reaction R13363. No gene is listed for this step.
8. L-Cystathionine => L-Homocysteine. Reaction R01286. No gene is listed for this step.
9. L-Homocysteine => L-Methionine. 5-Methyltetrahydrofolate + L-Homocysteine <=> Tetrahydrofolate + L-Methionine (R00946, EC 2.1.1.13). Catalysed by 5-methyltetrahydrofolate--homocysteine methyltransferase: metH (CULC0102_1231).

[Reaction sequence 3 (genes listed for only part of it)]
1. L-Methionine => S-Adenosyl-L-methionine. Orthophosphate + Diphosphate + S-Adenosyl-L-methionine <=> ATP + L-Methionine + H2O (R00177, EC 2.5.1.6). Catalysed by S-adenosylmethionine synthetase: metK (CULC0102_1352).
2. S-Adenosyl-L-methionine => S-Adenosyl-L-homocysteine. Reaction R04858. No gene is listed for this step.
3. S-Adenosyl-L-homocysteine => L-Homocysteine. S-Adenosyl-L-homocysteine + H2O <=> Adenosine + L-Homocysteine (R00192, EC 3.13.2.1). Catalysed by adenosylhomocysteinase: sahH (CULC0102_0674).
4. L-Serine + L-Homocysteine => L-Cystathionine. L-Serine + L-Homocysteine <=> L-Cystathionine + H2O (R01290, EC 4.2.1.22). Catalysed by cystathionine beta-synthase: CULC0102_0772.

[Further reactions]
- 5'-Methylthioadenosine => S-Methyl-5-thio-D-ribose 1-phosphate. 5'-Methylthioadenosine + Orthophosphate <=> Adenine + S-Methyl-5-thio-D-ribose 1-phosphate (R01402, EC 2.4.2.28). Catalysed by purine-nucleoside/S-methyl-5'-thioadenosine phosphorylase / adenosine deaminase: CULC0102_1626.
- Methanethiol => L-Methionine. O-Acetyl-L-homoserine + Methanethiol <=> L-Methionine + Acetate (R00651, EC 2.5.1.49). Catalysed by O-acetylhomoserine (thiol)-lyase: metC (CULC0102_0612).
- L-Homoserine => O-Acetyl-L-homoserine. Acetyl-CoA + L-Homoserine <=> CoA + O-Acetyl-L-homoserine (R01776, EC 2.3.1.31). Catalysed by homoserine O-acetyltransferase/O-succinyltransferase: metA.
- O-Acetyl-L-homoserine => L-Homocysteine. O-Acetyl-L-homoserine + Hydrogen sulfide <=> L-Homocysteine + Acetate (R01287, EC 2.5.1.49). Catalysed by O-acetylhomoserine (thiol)-lyase: metC.
- O-Acetyl-L-homoserine => L-Homocysteine. O-Acetyl-L-homoserine + Thiosulfate + Thioredoxin + H+ <=> L-Homocysteine + Sulfite + Thioredoxin disulfide + Acetate (R02026). Catalysed by O-acetylhomoserine (thiol)-lyase: metC.
- 2-Oxobutanoate <=> (S)-2-Aminobutanoate. (S)-2-Aminobutanoate + 2-Oxoglutarate <=> 2-Oxobutanoate + L-Glutamate (R10991, EC 2.6.1.42). Catalysed by branched-chain amino acid aminotransferase: ilvE (CULC0102_1670).
- Mercaptopyruvate => 3-Mercaptolactate. 3-Mercaptolactate + NAD+ <=> Mercaptopyruvate + NADH + H+ (R03104, EC 1.1.1.27). Catalysed by L-lactate dehydrogenase: CULC0102_0393, CULC0102_2218.
- Mercaptopyruvate => Pyruvate. Mercaptopyruvate + Thioredoxin <=> Hydrogen sulfide + Pyruvate + Thioredoxin disulfide (R03105, EC 2.8.1.2). Catalysed by thiosulfate/3-mercaptopyruvate sulfurtransferase: sseA1 (CULC0102_0056), sseA2 (CULC0102_0636), sseB (CULC0102_2089).
- L-Serine => Dehydroalanine. L-Serine <=> Dehydroalanine + H2O (R00590, EC 4.3.1.17). Catalysed by L-serine dehydratase: sdaA1 (CULC0102_0459), sdaA2 (CULC0102_1387).
- O-Phospho-L-serine <=> 3-Phosphonooxypyruvate. O-Phospho-L-serine + 2-Oxoglutarate <=> 3-Phosphonooxypyruvate + L-Glutamate (R04173, EC 2.6.1.52). Catalysed by phosphoserine aminotransferase: serC (CULC0102_0755).
- 3-Phosphonooxypyruvate <=> 3-Phospho-D-glycerate. 3-Phospho-D-glycerate + NAD+ <=> 3-Phosphonooxypyruvate + NADH + H+ (R01513, EC 1.1.1.95). Catalysed by D-3-phosphoglycerate dehydrogenase / 2-oxoglutarate reductase: serA (CULC0102_1059).
- O-Phospho-L-serine => L-Cysteine. O-Phospho-L-serine + Hydrogen sulfide <=> L-Cysteine + Orthophosphate (R07274, EC 2.5.1.47). Catalysed by cysteine synthase: cysK.
- (2R)-3-Sulfolactate <=> 3-Sulfopyruvate. (2R)-3-Sulfolactate + NAD+ <=> 3-Sulfopyruvate + NADH + H+ (R07136, EC 1.1.1.37). Catalysed by malate dehydrogenase: mdh (CULC0102_1811).

This pathway is Cysteine and methionine metabolism - Corynebacterium ulcerans 0102.
KEGG pathway cue00270
Class: Metabolism > Amino acid metabolism

[Modules complete in this genome]
- Cysteine biosynthesis, serine => cysteine (M00021)
